Pathway: Metabolic pathways - Sutterella megalosphaeroides (part 2 of 4)
KEGG pathway sutt01100
Organism: Sutterella megalosphaeroides (Prokaryotes > Bacteria > Betaproteobacteria > Sutterella)
Projected from a reference pathway through KEGG orthologs, so not all of it need apply to this organism.
Only part of this genome's gene assignments is listed here.

CMP-KDO biosynthesis, ribulose-5P => CMP-KDO (module M00063, complete in this genome)
(4) 3-Deoxy-D-manno-octulosonate <=> CMP-3-deoxy-D-manno-octulosonate. CTP + 3-Deoxy-D-manno-octulosonate <=> Diphosphate + CMP-3-deoxy-D-manno-octulosonate (R03351, EC 2.7.7.38). Catalysed by 3-deoxy-manno-octulosonate cytidylyltransferase (CMP-KDO synthetase): kdsB_1 (SUTMEG_05650), kdsB_2 (SUTMEG_14700).

C1-unit interconversion, prokaryotes (module M00140, complete in this genome)
(1) Tetrahydrofolate <=> 5,10-Methylenetetrahydrofolate. 5,10-Methylenetetrahydrofolate + Glycine + H2O <=> Tetrahydrofolate + L-Serine (R00945, EC 2.1.2.1). Catalysed by glycine hydroxymethyltransferase: glyA1 (SUTMEG_03680).
(2) 5,10-Methylenetetrahydrofolate <=> 5,10-Methenyltetrahydrofolate. 5,10-Methylenetetrahydrofolate + NADP+ <=> 5,10-Methenyltetrahydrofolate + NADPH (R01220, EC 1.5.1.5). Catalysed by methylenetetrahydrofolate dehydrogenase (NADP+) / methenyltetrahydrofolate cyclohydrolase: folD (SUTMEG_05370).
(3) 5,10-Methenyltetrahydrofolate <=> 10-Formyltetrahydrofolate. 5,10-Methenyltetrahydrofolate + H2O <=> 10-Formyltetrahydrofolate + H+ (R01655, EC 3.5.4.9). Catalysed by methylenetetrahydrofolate dehydrogenase (NADP+) / methenyltetrahydrofolate cyclohydrolase: folD.
(4) 10-Formyltetrahydrofolate <=> Tetrahydrofolate. Tetrahydrofolate + Formate + ATP <=> ADP + Orthophosphate + 10-Formyltetrahydrofolate (R00943, EC 6.3.4.3). Catalysed by formate--tetrahydrofolate ligase: SUTMEG_16760.

Leucine biosynthesis, 2-oxoisovalerate => 2-oxoisocaproate (module M00432, complete in this genome)
(1) 3-Methyl-2-oxobutanoic acid + Acetyl-CoA <=> alpha-Isopropylmalate. alpha-Isopropylmalate + CoA <=> Acetyl-CoA + 3-Methyl-2-oxobutanoic acid + H2O (R01213, EC 2.3.3.13). Catalysed by 2-isopropylmalate synthase: leuA (SUTMEG_17240).
(2) alpha-Isopropylmalate => (2R,3S)-3-Isopropylmalate. alpha-Isopropylmalate <=> 2-Isopropylmaleate + H2O (R03968, EC 4.2.1.33). Catalysed by 3-isopropylmalate/(R)-2-methylmalate dehydratase large subunit: leuC (SUTMEG_17260); 3-isopropylmalate/(R)-2-methylmalate dehydratase small subunit: leuD (SUTMEG_17270). Then: (2R,3S)-3-Isopropylmalate <=> 2-Isopropylmaleate + H2O (R04001, EC 4.2.1.33). Catalysed by 3-isopropylmalate/(R)-2-methylmalate dehydratase large subunit: leuC; 3-isopropylmalate/(R)-2-methylmalate dehydratase small subunit: leuD.
(3) (2R,3S)-3-Isopropylmalate <=> 4-Methyl-2-oxopentanoate. (2R,3S)-3-Isopropylmalate + NAD+ <=> (2S)-2-Isopropyl-3-oxosuccinate + NADH + H+ (R04426, EC 1.1.1.85). Catalysed by 3-isopropylmalate dehydrogenase: leuB (SUTMEG_17250). Then: 4-Methyl-2-oxopentanoate + CO2 <=> (2S)-2-Isopropyl-3-oxosuccinate (R01652). Non-enzymatic.

Fatty acid biosynthesis, initiation (module M00082, complete in this genome)
(1) Acetyl-CoA <=> Malonyl-CoA. ATP + Acetyl-CoA + HCO3- <=> ADP + Orthophosphate + Malonyl-CoA (R00742, EC 6.4.1.2). Catalysed by acetyl-CoA carboxylase, biotin carboxylase subunit: fabG_1 (SUTMEG_04320); acetyl-CoA carboxylase carboxyl transferase subunit alpha: accA (SUTMEG_10940); acetyl-CoA carboxylase carboxyl transferase subunit beta: accD (SUTMEG_17920); acetyl-CoA carboxylase biotin carboxyl carrier protein: accB (SUTMEG_04330).
(2) Malonyl-CoA <=> Malonyl-[acyl-carrier protein]. Malonyl-CoA + Acyl-carrier protein <=> CoA + Malonyl-[acyl-carrier protein] (R01626, EC 2.3.1.39). Catalysed by [acyl-carrier-protein] S-malonyltransferase: fabD (SUTMEG_18920).
(3) From the substrate of step 1: Acetyl-CoA <=> Acetyl-[acyl-carrier protein]. Reaction R01624.
(4) Acetyl-[acyl-carrier protein] + Malonyl-[acyl-carrier protein] <=> Acetoacetyl-[acp]. Reaction R04355 (SUTMEG_12690, fabF_1, fabF_2), as in step 1 of module M00083.
Alternative to steps 3-4: Acetyl-CoA + Malonyl-[acyl-carrier protein] <=> Acetoacetyl-[acp]. Acetyl-CoA + Malonyl-[acyl-carrier protein] <=> Acetoacetyl-[acp] + CoA + CO2 (R10707, EC 2.3.1.180). Catalysed by 3-oxoacyl-[acyl-carrier-protein] synthase III: fabH (SUTMEG_18930).

Thiamine salvage pathway, HMP/HET => TMP (module M00899, complete in this genome)
(1) 5-(2-Hydroxyethyl)-4-methylthiazole <=> 4-Methyl-5-(2-phosphooxyethyl)thiazole. ATP + 5-(2-Hydroxyethyl)-4-methylthiazole <=> ADP + 4-Methyl-5-(2-phosphooxyethyl)thiazole (R04448, EC 2.7.1.50). Catalysed by hydroxyethylthiazole kinase: thiM (SUTMEG_04730).
(2) New starting compound: 4-Amino-5-hydroxymethyl-2-methylpyrimidine <=> 4-Amino-2-methyl-5-(phosphooxymethyl)pyrimidine. ATP + 4-Amino-5-hydroxymethyl-2-methylpyrimidine <=> ADP + 4-Amino-2-methyl-5-(phosphooxymethyl)pyrimidine (R03471, EC 2.7.1.49). Catalysed by hydroxymethylpyrimidine/phosphomethylpyrimidine kinase: thiD (SUTMEG_00440).
(3) 4-Amino-2-methyl-5-(phosphooxymethyl)pyrimidine <=> 4-Amino-5-hydroxymethyl-2-methylpyrimidine diphosphate. ATP + 4-Amino-2-methyl-5-(phosphooxymethyl)pyrimidine <=> ADP + 4-Amino-5-hydroxymethyl-2-methylpyrimidine diphosphate (R04509, EC 2.7.4.7). Catalysed by hydroxymethylpyrimidine/phosphomethylpyrimidine kinase: thiD.
(4) 4-Amino-5-hydroxymethyl-2-methylpyrimidine diphosphate + 4-Methyl-5-(2-phosphooxyethyl)thiazole <=> Thiamin monophosphate. 4-Amino-5-hydroxymethyl-2-methylpyrimidine diphosphate + 4-Methyl-5-(2-phosphooxyethyl)thiazole <=> Diphosphate + Thiamin monophosphate (R03223, EC 2.5.1.3). Catalysed by thiamine-phosphate pyrophosphorylase: thiE (SUTMEG_04720).

UDP-MurNAc biosynthesis, anhMurNAc => UDP-MurNAc (module M00996, complete in this genome)
(1) 1,6-Anhydro-N-acetyl-beta-muramate <=> N-Acetylmuramic acid 6-phosphate. ATP + 1,6-Anhydro-N-acetyl-beta-muramate + H2O <=> ADP + N-Acetylmuramic acid 6-phosphate (R12755, EC 2.7.1.170). Catalysed by anhydro-N-acetylmuramic acid kinase: anmK (SUTMEG_03620).
(2) N-Acetylmuramic acid 6-phosphate <=> N-Acetylmuramate. N-Acetylmuramic acid 6-phosphate + H2O <=> N-Acetylmuramate + Orthophosphate (R11785, EC 3.1.3.105). Catalysed by N-acetyl-D-muramate 6-phosphate phosphatase: SUTMEG_20420.
(3) N-Acetylmuramate <=> N-Acetylmuramic acid alpha-1-phosphate. N-Acetylmuramate + ATP <=> N-Acetylmuramic acid alpha-1-phosphate + ADP (R11024, EC 2.7.1.221). Catalysed by N-acetylmuramate 1-kinase: SUTMEG_00310.
(4) N-Acetylmuramic acid alpha-1-phosphate <=> UDP-N-acetylmuramate. N-Acetylmuramic acid alpha-1-phosphate + UTP <=> UDP-N-acetylmuramate + Diphosphate (R11025, EC 2.7.7.99). Catalysed by N-acetyl-alpha-D-muramate 1-phosphate uridylyltransferase: SUTMEG_00300.

Phenylalanine biosynthesis, chorismate => phenylpyruvate => phenylalanine (module M00024, complete in this genome)
(1) Chorismate <=> Prephenate (R01715, EC 5.4.99.5). Catalysed by chorismate mutase / prephenate dehydrogenase: SUTMEG_09480.
(2) Prephenate <=> Phenylpyruvate. Prephenate <=> Phenylpyruvate + H2O + CO2 (R01373, EC 4.2.1.51, 4.2.1.91). Catalysed by cyclohexadienyl dehydratase: SUTMEG_05340.
(3) Phenylpyruvate <=> L-Phenylalanine. L-Phenylalanine + 2-Oxoglutarate <=> Phenylpyruvate + L-Glutamate (R00694, EC 2.6.1.57, 2.6.1.9). Catalysed by histidinol-phosphate aminotransferase: SUTMEG_11290; aromatic-amino-acid transaminase: aspC (SUTMEG_13210).

Tyrosine biosynthesis, chorismate => HPP => tyrosine (module M00025, complete in this genome)
(1) Chorismate <=> Prephenate. Reaction R01715 (SUTMEG_09480), as in step 1 of module M00024.
(2) Prephenate <=> 3-(4-Hydroxyphenyl)pyruvate. Prephenate + NAD+ <=> 3-(4-Hydroxyphenyl)pyruvate + CO2 + NADH + H+ (R01728, EC 1.3.1.12). Catalysed by chorismate mutase / prephenate dehydrogenase: SUTMEG_09480.
(3) 3-(4-Hydroxyphenyl)pyruvate <=> L-Tyrosine. L-Tyrosine + 2-Oxoglutarate <=> 3-(4-Hydroxyphenyl)pyruvate + L-Glutamate (R00734, EC 2.6.1.57, 2.6.1.9). Catalysed by histidinol-phosphate aminotransferase: SUTMEG_11290; aromatic-amino-acid transaminase: aspC.

Proline biosynthesis, glutamate => proline (module M00015, complete in this genome)
(1) L-Glutamate <=> L-Glutamyl 5-phosphate. ATP + L-Glutamate <=> ADP + L-Glutamyl 5-phosphate (R00239, EC 2.7.2.11). Catalysed by glutamate 5-kinase: proB (SUTMEG_04140).
(2) L-Glutamyl 5-phosphate <=> L-Glutamate 5-semialdehyde. L-Glutamate 5-semialdehyde + Orthophosphate + NADP+ <=> L-Glutamyl 5-phosphate + NADPH + H+ (R03313, EC 1.2.1.41). Catalysed by glutamate-5-semialdehyde dehydrogenase: proA (SUTMEG_06140).
(3) L-Glutamate 5-semialdehyde <=> (S)-1-Pyrroline-5-carboxylate. L-Glutamate 5-semialdehyde <=> (S)-1-Pyrroline-5-carboxylate + H2O (R03314). Non-enzymatic.
(4) (S)-1-Pyrroline-5-carboxylate <=> L-Proline. L-Proline + NADP+ <=> (S)-1-Pyrroline-5-carboxylate + NADPH + H+ (R01251, EC 1.5.1.2). Catalysed by pyrroline-5-carboxylate reductase: proC (SUTMEG_05980).

Phosphatidylethanolamine (PE) biosynthesis, PA => PS => PE (module M00093, complete in this genome)
(1) Phosphatidate <=> CDP-diacylglycerol. CTP + Phosphatidate <=> Diphosphate + CDP-diacylglycerol (R01799, EC 2.7.7.41). Catalysed by phosphatidate cytidylyltransferase: SUTMEG_08110, cdsA2 (SUTMEG_21000).
(2) CDP-diacylglycerol <=> Phosphatidylserine. CDP-diacylglycerol + L-Serine <=> CMP + Phosphatidylserine (R01800, EC 2.7.8.8). Catalysed by CDP-diacylglycerol---serine O-phosphatidyltransferase: SUTMEG_18060.
(3) Phosphatidylserine <=> Phosphatidylethanolamine. Phosphatidylserine <=> Phosphatidylethanolamine + CO2 (R02055, EC 4.1.1.65). Catalysed by phosphatidylserine decarboxylase: psd (SUTMEG_18070).

Arginine biosynthesis, ornithine => arginine (module M00844, complete in this genome)
(1) Carbamoyl phosphate + L-Ornithine <=> L-Citrulline. Carbamoyl phosphate + L-Ornithine <=> Orthophosphate + L-Citrulline (R01398, EC 2.1.3.3). Catalysed by ornithine carbamoyltransferase: argF (SUTMEG_12350).
(2) L-Citrulline + L-Aspartate <=> N-(L-Arginino)succinate. ATP + L-Citrulline + L-Aspartate <=> AMP + Diphosphate + N-(L-Arginino)succinate (R01954, EC 6.3.4.5). Catalysed by argininosuccinate synthase: argG (SUTMEG_06230).
(3) N-(L-Arginino)succinate <=> L-Arginine + Fumarate. N-(L-Arginino)succinate <=> Fumarate + L-Arginine (R01086, EC 4.3.2.1). Catalysed by argininosuccinate lyase: argH_1 (SUTMEG_05040), SUTMEG_05600, argH_2 (SUTMEG_06720).

Reductive pentose phosphate cycle (Calvin cycle) (module M00165, partly present)
(1) CO2 + D-Ribulose 1,5-bisphosphate <=> 3-Phospho-D-glycerate. Reaction R00024.
(2) 3-Phospho-D-glycerate <=> 3-Phospho-D-glyceroyl phosphate. ATP + 3-Phospho-D-glycerate <=> ADP + 3-Phospho-D-glyceroyl phosphate (R01512, EC 2.7.2.3). Catalysed by phosphoglycerate kinase: pgk (SUTMEG_04440).
(3) 3-Phospho-D-glyceroyl phosphate <=> D-Glyceraldehyde 3-phosphate. D-Glyceraldehyde 3-phosphate + Orthophosphate + NAD+ <=> 3-Phospho-D-glyceroyl phosphate + NADH + H+ (R01061, EC 1.2.1.12). Catalysed by glyceraldehyde 3-phosphate dehydrogenase (phosphorylating): gap (SUTMEG_04430).
(4) D-Glyceraldehyde 3-phosphate <=> Glycerone phosphate (R01015, EC 5.3.1.1). Catalysed by triosephosphate isomerase (TIM): tpiA (SUTMEG_18760).
(5) D-Glyceraldehyde 3-phosphate + Glycerone phosphate <=> D-Fructose 1,6-bisphosphate. D-Fructose 1,6-bisphosphate <=> Glycerone phosphate + D-Glyceraldehyde 3-phosphate (R01068, EC 4.1.2.13). Catalysed by fructose-bisphosphate aldolase, class II: cbbA (SUTMEG_20470).
(6) D-Fructose 1,6-bisphosphate <=> D-Fructose 6-phosphate. D-Fructose 1,6-bisphosphate + H2O <=> D-Fructose 6-phosphate + Orthophosphate (R00762, EC 3.1.3.11). Catalysed by fructose-1,6-bisphosphatase I: fbp (SUTMEG_20680).
(7) D-Fructose 6-phosphate + D-Glyceraldehyde 3-phosphate <=> D-Erythrose 4-phosphate + D-Xylulose 5-phosphate (R01067, EC 2.2.1.1). Catalysed by transketolase: tktA (SUTMEG_04420).
(8) D-Erythrose 4-phosphate + Glycerone phosphate <=> Sedoheptulose 1,7-bisphosphate. Sedoheptulose 1,7-bisphosphate <=> Glycerone phosphate + D-Erythrose 4-phosphate (R01829, EC 4.1.2.13). Catalysed by fructose-bisphosphate aldolase, class II: cbbA.
(9) From the product of step 7: D-Erythrose 4-phosphate + D-Fructose 6-phosphate <=> Sedoheptulose 7-phosphate + D-Glyceraldehyde 3-phosphate. Reaction R08575.
(10) From the product of step 8: Sedoheptulose 1,7-bisphosphate <=> Sedoheptulose 7-phosphate. Reaction R01845.
(11) Sedoheptulose 7-phosphate + D-Glyceraldehyde 3-phosphate <=> D-Ribose 5-phosphate + D-Xylulose 5-phosphate (R01641, EC 2.2.1.1). Catalysed by transketolase: tktA.
(12) D-Ribose 5-phosphate <=> D-Ribulose 5-phosphate (R01056, EC 5.3.1.6). Catalysed by ribose 5-phosphate isomerase A: rpiA (SUTMEG_05400).
(13) From the product of step 11: D-Xylulose 5-phosphate <=> D-Ribulose 5-phosphate. D-Ribulose 5-phosphate <=> D-Xylulose 5-phosphate (R01529, EC 5.1.3.1). Catalysed by ribulose-phosphate 3-epimerase: rpe (SUTMEG_03460).
(14) D-Ribulose 5-phosphate <=> D-Ribulose 1,5-bisphosphate. Reaction R01523.

KDO2-lipid A biosynthesis, Raetz pathway, LpxL-LpxM type (module M00060, partly present)
(1) UDP-N-acetyl-alpha-D-glucosamine <=> UDP-3-O-(3-hydroxytetradecanoyl)-N-acetylglucosamine. (3R)-3-Hydroxytetradecanoyl-[acyl-carrier protein] + UDP-N-acetyl-alpha-D-glucosamine <=> Acyl-carrier protein + UDP-3-O-(3-hydroxytetradecanoyl)-N-acetylglucosamine (R04567, EC 2.3.1.129). Catalysed by UDP-N-acetylglucosamine acyltransferase: lpxA (SUTMEG_08220).
(2) UDP-3-O-(3-hydroxytetradecanoyl)-N-acetylglucosamine <=> UDP-3-O-(3-hydroxytetradecanoyl)-D-glucosamine. UDP-3-O-(3-hydroxytetradecanoyl)-N-acetylglucosamine + H2O <=> UDP-3-O-(3-hydroxytetradecanoyl)-D-glucosamine + Acetate (R04587, EC 3.5.1.108). Catalysed by UDP-3-O-[3-hydroxymyristoyl] N-acetylglucosamine deacetylase: lpxC (SUTMEG_04020).
(3) UDP-3-O-(3-hydroxytetradecanoyl)-D-glucosamine <=> UDP-2,3-bis(3-hydroxytetradecanoyl)glucosamine. UDP-3-O-(3-hydroxytetradecanoyl)-D-glucosamine + (3R)-3-Hydroxytetradecanoyl-[acyl-carrier protein] <=> UDP-2,3-bis(3-hydroxytetradecanoyl)glucosamine + Acyl-carrier protein (R04550, EC 2.3.1.191). Catalysed by UDP-3-O-[3-hydroxymyristoyl] glucosamine N-acyltransferase: lpxD (SUTMEG_08180).
(4) UDP-2,3-bis(3-hydroxytetradecanoyl)glucosamine <=> Lipid X. UDP-2,3-bis(3-hydroxytetradecanoyl)glucosamine + H2O <=> UMP + Lipid X (R04549, EC 3.6.1.54). Catalysed by UDP-2,3-diacylglucosamine hydrolase: lpxH (SUTMEG_10880).
(5) UDP-2,3-bis(3-hydroxytetradecanoyl)glucosamine + Lipid X <=> Lipid A disaccharide. UDP-2,3-bis(3-hydroxytetradecanoyl)glucosamine + Lipid X <=> UDP + Lipid A disaccharide (R04606, EC 2.4.1.182). Catalysed by lipid-A-disaccharide synthase: lpxB (SUTMEG_08230).
(6) Lipid A disaccharide <=> 2,3,2'3'-Tetrakis(3-hydroxytetradecanoyl)-D-glucosaminyl-1,6-beta-D-glucosamine 1,4'-bisphosphate. ATP + Lipid A disaccharide <=> ADP + 2,3,2'3'-Tetrakis(3-hydroxytetradecanoyl)-D-glucosaminyl-1,6-beta-D-glucosamine 1,4'-bisphosphate (R04657, EC 2.7.1.130). Catalysed by tetraacyldisaccharide 4'-kinase: lpxK (SUTMEG_05670).
(7) 2,3,2'3'-Tetrakis(3-hydroxytetradecanoyl)-D-glucosaminyl-1,6-beta-D-glucosamine 1,4'-bisphosphate <=> 3-Deoxy-D-manno-octulosonyl-lipid IV(A). 2,3,2'3'-Tetrakis(3-hydroxytetradecanoyl)-D-glucosaminyl-1,6-beta-D-glucosamine 1,4'-bisphosphate + CMP-3-deoxy-D-manno-octulosonate <=> 3-Deoxy-D-manno-octulosonyl-lipid IV(A) + CMP (R04658, EC 2.4.99.12). Catalysed by 3-deoxy-D-manno-octulosonic-acid transferase: kdtA (SUTMEG_00450).
(8) 3-Deoxy-D-manno-octulosonyl-lipid IV(A) <=> KDO2-lipid IVA. 3-Deoxy-D-manno-octulosonyl-lipid IV(A) + CMP-3-deoxy-D-manno-octulosonate <=> KDO2-lipid IVA + CMP (R05074, EC 2.4.99.13). Catalysed by 3-deoxy-D-manno-octulosonic-acid transferase: kdtA.
(9) KDO2-lipid IVA <=> Lauroyl-KDO2-lipid IV(A). Dodecanoyl-[acyl-carrier protein] + KDO2-lipid IVA <=> Lauroyl-KDO2-lipid IV(A) + Acyl-carrier protein (R05146, EC 2.3.1.241). Catalysed by Kdo2-lipid IVA lauroyltransferase/acyltransferase: SUTMEG_01270, SUTMEG_01280.
(10) Lauroyl-KDO2-lipid IV(A) <=> KDO2-lipid A. Reaction R05075.

Pimeloyl-ACP biosynthesis, BioC-BioH pathway, malonyl-ACP => pimeloyl-ACP (module M00572, partly present)
(1) Malonyl-[acyl-carrier protein] <=> Malonyl-[acp] methyl ester. S-Adenosyl-L-methionine + Malonyl-[acyl-carrier protein] <=> S-Adenosyl-L-homocysteine + Malonyl-[acp] methyl ester (R09543, EC 2.1.1.197). Catalysed by malonyl-CoA O-methyltransferase: bioC (SUTMEG_11580).
(2) Malonyl-[acp] methyl ester <=> 3-Ketoglutaryl-[acp] methyl ester. Malonyl-[acp] methyl ester + Malonyl-[acyl-carrier protein] <=> 3-Ketoglutaryl-[acp] methyl ester + CO2 + Acyl-carrier protein (R10115, EC 2.3.1.179, 2.3.1.41). Catalysed by 3-oxoacyl-[acyl-carrier-protein] synthase I: SUTMEG_12690; 3-oxoacyl-[acyl-carrier-protein] synthase II: fabF_1, fabF_2.
(3) 3-Ketoglutaryl-[acp] methyl ester <=> 3-Hydroxyglutaryl-[acp] methyl ester. 3-Ketoglutaryl-[acp] methyl ester + NADPH + H+ <=> 3-Hydroxyglutaryl-[acp] methyl ester + NADP+ (R10116, EC 1.1.1.100). Catalysed by 3-oxoacyl-[acyl-carrier protein] reductase: fabG_2, fabG_3.
(4) 3-Hydroxyglutaryl-[acp] methyl ester <=> Enoylglutaryl-[acp] methyl ester. 3-Hydroxyglutaryl-[acp] methyl ester <=> Enoylglutaryl-[acp] methyl ester + H2O (R10117, EC 4.2.1.59). Catalysed by 3-hydroxyacyl-[acyl-carrier-protein] dehydratase: fabZ.
(5) Enoylglutaryl-[acp] methyl ester <=> Glutaryl-[acp] methyl ester. Enoylglutaryl-[acp] methyl ester + NADPH + H+ <=> Glutaryl-[acp] methyl ester + NADP+ (R10118, EC 1.3.1.10). Catalysed by enoyl-[acyl-carrier protein] reductase I: fabI.
(6) Glutaryl-[acp] methyl ester <=> 3-Ketopimeloyl-[acp] methyl ester. Glutaryl-[acp] methyl ester + Malonyl-[acyl-carrier protein] <=> 3-Ketopimeloyl-[acp] methyl ester + CO2 + Acyl-carrier protein (R10119, EC 2.3.1.179, 2.3.1.41). Catalysed by 3-oxoacyl-[acyl-carrier-protein] synthase I: SUTMEG_12690; 3-oxoacyl-[acyl-carrier-protein] synthase II: fabF_1, fabF_2.
(7) 3-Ketopimeloyl-[acp] methyl ester <=> 3-Hydroxypimeloyl-[acp] methyl ester. 3-Ketopimeloyl-[acp] methyl ester + NADPH + H+ <=> 3-Hydroxypimeloyl-[acp] methyl ester + NADP+ (R10120, EC 1.1.1.100). Catalysed by 3-oxoacyl-[acyl-carrier protein] reductase: fabG_2, fabG_3.
(8) 3-Hydroxypimeloyl-[acp] methyl ester <=> Enoylpimeloyl-[acp] methyl ester. 3-Hydroxypimeloyl-[acp] methyl ester <=> Enoylpimeloyl-[acp] methyl ester + H2O (R10121, EC 4.2.1.59). Catalysed by 3-hydroxyacyl-[acyl-carrier-protein] dehydratase: fabZ.
(9) Enoylpimeloyl-[acp] methyl ester <=> Pimeloyl-[acyl-carrier protein] methyl ester. Enoylpimeloyl-[acp] methyl ester + NADPH + H+ <=> Pimeloyl-[acyl-carrier protein] methyl ester + NADP+ (R10122, EC 1.3.1.10). Catalysed by enoyl-[acyl-carrier protein] reductase I: fabI.
(10) Pimeloyl-[acyl-carrier protein] methyl ester <=> Pimeloyl-[acyl-carrier protein]. Reaction R09725.

C5 isoprenoid biosynthesis, non-mevalonate pathway (module M00096, partly present)
(1) D-Glyceraldehyde 3-phosphate + Pyruvate <=> 1-Deoxy-D-xylulose 5-phosphate. Pyruvate + D-Glyceraldehyde 3-phosphate <=> 1-Deoxy-D-xylulose 5-phosphate + CO2 (R05636, EC 2.2.1.7). Catalysed by 1-deoxy-D-xylulose-5-phosphate synthase: dxs (SUTMEG_07480).
(2) 1-Deoxy-D-xylulose 5-phosphate <=> 2-C-Methyl-D-erythritol 4-phosphate. 2-C-Methyl-D-erythritol 4-phosphate + NADP+ <=> 1-Deoxy-D-xylulose 5-phosphate + NADPH + H+ (R05688, EC 1.1.1.267). Catalysed by 1-deoxy-D-xylulose-5-phosphate reductoisomerase: dxr (SUTMEG_08140).
(3) 2-C-Methyl-D-erythritol 4-phosphate <=> 4-(Cytidine 5'-diphospho)-2-C-methyl-D-erythritol. 2-C-Methyl-D-erythritol 4-phosphate + CTP <=> 4-(Cytidine 5'-diphospho)-2-C-methyl-D-erythritol + Diphosphate (R05633, EC 2.7.7.60). Catalysed by 2-C-methyl-D-erythritol 4-phosphate cytidylyltransferase / 2-C-methyl-D-erythritol 2,4-cyclodiphosphate synthase: ispDF (SUTMEG_07090).
(4) 4-(Cytidine 5'-diphospho)-2-C-methyl-D-erythritol <=> 2-Phospho-4-(cytidine 5'-diphospho)-2-C-methyl-D-erythritol. 4-(Cytidine 5'-diphospho)-2-C-methyl-D-erythritol + ATP <=> 2-Phospho-4-(cytidine 5'-diphospho)-2-C-methyl-D-erythritol + ADP (R05634, EC 2.7.1.148). Catalysed by 4-diphosphocytidyl-2-C-methyl-D-erythritol kinase: ispE (SUTMEG_00980).
(5) 2-Phospho-4-(cytidine 5'-diphospho)-2-C-methyl-D-erythritol <=> 2-C-Methyl-D-erythritol 2,4-cyclodiphosphate. 2-Phospho-4-(cytidine 5'-diphospho)-2-C-methyl-D-erythritol <=> 2-C-Methyl-D-erythritol 2,4-cyclodiphosphate + CMP (R05637, EC 4.6.1.12). Catalysed by 2-C-methyl-D-erythritol 4-phosphate cytidylyltransferase / 2-C-methyl-D-erythritol 2,4-cyclodiphosphate synthase: ispDF.
(6) 2-C-Methyl-D-erythritol 2,4-cyclodiphosphate <=> 1-Hydroxy-2-methyl-2-butenyl 4-diphosphate. 2-C-Methyl-D-erythritol 2,4-cyclodiphosphate + 2 Reduced ferredoxin <=> 1-Hydroxy-2-methyl-2-butenyl 4-diphosphate + H2O + 2 Oxidized ferredoxin (R08689, EC 1.17.7.1). Catalysed by (E)-4-hydroxy-3-methylbut-2-enyl-diphosphate synthase: ispG (SUTMEG_19560). Alternatively: 1-Hydroxy-2-methyl-2-butenyl 4-diphosphate + H2O + Oxidized flavodoxin <=> 2-C-Methyl-D-erythritol 2,4-cyclodiphosphate + Reduced flavodoxin (R10859, EC 1.17.7.3). Catalysed by (E)-4-hydroxy-3-methylbut-2-enyl-diphosphate synthase: ispG.
(7) 1-Hydroxy-2-methyl-2-butenyl 4-diphosphate <=> Isopentenyl diphosphate. 1-Hydroxy-2-methyl-2-butenyl 4-diphosphate + 2 Reduced ferredoxin + 2 H+ <=> Isopentenyl diphosphate + 2 Oxidized ferredoxin + H2O (R05884, EC 1.17.7.4). Catalysed by 4-hydroxy-3-methylbut-2-en-1-yl diphosphate reductase: ispH (SUTMEG_05790).
(8) Isopentenyl diphosphate <=> Dimethylallyl diphosphate. Reaction R01123.

Gluconeogenesis, oxaloacetate => fructose-6P (module M00003, partly present)
(1) Oxaloacetate <=> Phosphoenolpyruvate. Reaction R00431 or R00726 or R00341.
(2) Phosphoenolpyruvate <=> 2-Phospho-D-glycerate. 2-Phospho-D-glycerate <=> Phosphoenolpyruvate + H2O (R00658, EC 4.2.1.11). Catalysed by enolase 1/2/3: eno (SUTMEG_06270).
(3) 2-Phospho-D-glycerate <=> 3-Phospho-D-glycerate (R01518, EC 5.4.2.12). Catalysed by 2,3-bisphosphoglycerate-independent phosphoglycerate mutase: gpmI (SUTMEG_16210).
(4) 3-Phospho-D-glycerate <=> 3-Phospho-D-glyceroyl phosphate. Reaction R01512 (pgk), as in step 2 of module M00165.
(5) 3-Phospho-D-glyceroyl phosphate <=> D-Glyceraldehyde 3-phosphate. Reaction R01061 (gap), as in step 3 of module M00165.
(6) D-Glyceraldehyde 3-phosphate <=> Glycerone phosphate. Reaction R01015 (tpiA), as in step 4 of module M00165.
(7) Glycerone phosphate + D-Glyceraldehyde 3-phosphate <=> D-Fructose 1,6-bisphosphate. Reaction R01068 (cbbA), as in step 5 of module M00165.
(8) D-Fructose 1,6-bisphosphate <=> D-Fructose 6-phosphate. Reaction R00762 (fbp), as in step 6 of module M00165.

Pentose phosphate pathway (Pentose phosphate cycle) (module M00004, partly present)
(1) beta-D-Glucose 6-phosphate <=> D-Glucono-1,5-lactone 6-phosphate. Reaction R02736 or R10907.
(2) D-Glucono-1,5-lactone 6-phosphate <=> 6-Phospho-D-gluconate. Reaction R02035.
(3) 6-Phospho-D-gluconate <=> D-Ribulose 5-phosphate. Reaction R01528 or R10221.
(4) D-Ribulose 5-phosphate <=> D-Xylulose 5-phosphate. Reaction R01529 (rpe), as in step 13 of module M00165.
(5) From the product of step 3: D-Ribulose 5-phosphate <=> D-Ribose 5-phosphate. Reaction R01056 (rpiA), as in step 12 of module M00165.
(6) D-Ribose 5-phosphate + D-Xylulose 5-phosphate <=> Sedoheptulose 7-phosphate + D-Glyceraldehyde 3-phosphate. Reaction R01641 (tktA), as in step 11 of module M00165.
(7) Sedoheptulose 7-phosphate + D-Glyceraldehyde 3-phosphate <=> D-Erythrose 4-phosphate + D-Fructose 6-phosphate. Reaction R08575.
(8) D-Erythrose 4-phosphate + D-Xylulose 5-phosphate <=> D-Fructose 6-phosphate + D-Glyceraldehyde 3-phosphate. Reaction R01067 (tktA), as in step 7 of module M00165.
(9) D-Fructose 6-phosphate <=> alpha-D-Glucose 6-phosphate. alpha-D-Glucose 6-phosphate <=> D-Fructose 6-phosphate (R13199, EC 5.3.1.9). Catalysed by glucose-6-phosphate isomerase: pgi (SUTMEG_00470).
(10) alpha-D-Glucose 6-phosphate <=> beta-D-Glucose 6-phosphate (R02739, EC 5.3.1.9). Catalysed by glucose-6-phosphate isomerase: pgi.

Thiamine biosynthesis, prokaryotes, AIR (+ DXP/tyrosine) => TMP/TPP (module M00127, partly present)
(1) Sulfur-carrier protein <=> Adenylyl-[sulfur-carrier protein]. Reaction R07459.
(2) Adenylyl-[sulfur-carrier protein] <=> Thiocarboxy-[sulfur-carrier protein]. Reaction R07461.
(3) New starting compound: L-Tyrosine <=> Iminoglycine. L-Tyrosine + S-Adenosyl-L-methionine + Reduced acceptor <=> Iminoglycine + 4-Cresol + 5'-Deoxyadenosine + L-Methionine + Acceptor (R10246, EC 4.1.99.19). Catalysed by 2-iminoacetate synthase: thiH (SUTMEG_09160).
(4) 1-Deoxy-D-xylulose 5-phosphate + Iminoglycine + Thiocarboxy-[sulfur-carrier protein] <=> 2-[(2R,5Z)-2-Carboxy-4-methylthiazol-5(2H)-ylidene]ethyl phosphate. Reaction R10247.
(5) 2-[(2R,5Z)-2-Carboxy-4-methylthiazol-5(2H)-ylidene]ethyl phosphate <=> 2-(2-Carboxy-4-methylthiazol-5-yl)ethyl phosphate. Reaction R09977.
(6) New starting compound: Aminoimidazole ribotide <=> 4-Amino-2-methyl-5-(phosphooxymethyl)pyrimidine. Aminoimidazole ribotide + S-Adenosyl-L-methionine <=> 4-Amino-2-methyl-5-(phosphooxymethyl)pyrimidine + 5'-Deoxyadenosine + L-Methionine + Formate + CO (R03472, EC 4.1.99.17). Catalysed by phosphomethylpyrimidine synthase: thiC (SUTMEG_16730).
(7) 4-Amino-2-methyl-5-(phosphooxymethyl)pyrimidine <=> 4-Amino-5-hydroxymethyl-2-methylpyrimidine diphosphate. Reaction R04509 (thiD), as in step 3 of module M00899.
(8) 4-Amino-5-hydroxymethyl-2-methylpyrimidine diphosphate + 2-(2-Carboxy-4-methylthiazol-5-yl)ethyl phosphate <=> Thiamin monophosphate. 4-Amino-5-hydroxymethyl-2-methylpyrimidine diphosphate + 2-(2-Carboxy-4-methylthiazol-5-yl)ethyl phosphate <=> Thiamin monophosphate + Diphosphate + CO2 (R10712, EC 2.5.1.3). Catalysed by thiamine-phosphate pyrophosphorylase: thiE.
(9) Thiamin monophosphate <=> Thiamin diphosphate. ATP + Thiamin monophosphate <=> ADP + Thiamin diphosphate (R00617, EC 2.7.4.16). Catalysed by thiamine-monophosphate kinase: thiL (SUTMEG_03740).

De novo pyrimidine biosynthesis, glutamine (+ PRPP) => UMP (module M00051, partly present)
(1) L-Glutamine <=> Carbamoyl phosphate. 2 ATP + L-Glutamine + HCO3- + H2O <=> 2 ADP + Orthophosphate + L-Glutamate + Carbamoyl phosphate (R00575, EC 6.3.5.5). Catalysed by carbamoyl-phosphate synthase large subunit: carB (SUTMEG_12380); carbamoyl-phosphate synthase small subunit: carA (SUTMEG_12390).
(2) Carbamoyl phosphate <=> N-Carbamoyl-L-aspartate. Carbamoyl phosphate + L-Aspartate <=> Orthophosphate + N-Carbamoyl-L-aspartate (R01397, EC 2.1.3.2). Catalysed by aspartate carbamoyltransferase catalytic subunit: SUTMEG_17420.
(3) N-Carbamoyl-L-aspartate <=> (S)-Dihydroorotate. Reaction R01993.
(4) (S)-Dihydroorotate <=> Orotate. (S)-Dihydroorotate + Quinone <=> Orotate + Hydroquinone (R01868, EC 1.3.5.2). Catalysed by dihydroorotate dehydrogenase: pyrD (SUTMEG_05450).
(5) Orotate + 5-Phospho-alpha-D-ribose 1-diphosphate <=> Orotidine 5'-phosphate. Orotidine 5'-phosphate + Diphosphate <=> Orotate + 5-Phospho-alpha-D-ribose 1-diphosphate (R01870, EC 2.4.2.10). Catalysed by orotate phosphoribosyltransferase: pyrE_1 (SUTMEG_01770), pyrE_2 (SUTMEG_16010).
(6) Orotidine 5'-phosphate <=> UMP. Orotidine 5'-phosphate <=> UMP + CO2 (R00965, EC 4.1.1.23). Catalysed by orotidine-5'-phosphate decarboxylase: pyrF (SUTMEG_03790).

Molybdenum cofactor biosynthesis, GTP => molybdenum cofactor (module M00880, partly present)
(1) GTP <=> (8S)-3',8-Cyclo-7,8-dihydroguanosine 5'-triphosphate. GTP + S-Adenosyl-L-methionine + Reduced acceptor <=> (8S)-3',8-Cyclo-7,8-dihydroguanosine 5'-triphosphate + 5'-Deoxyadenosine + L-Methionine + Acceptor (R09394, EC 4.1.99.22). Catalysed by GTP 3',8-cyclase: moaA (SUTMEG_19070).
(2) (8S)-3',8-Cyclo-7,8-dihydroguanosine 5'-triphosphate <=> Precursor Z. (8S)-3',8-Cyclo-7,8-dihydroguanosine 5'-triphosphate + H2O <=> Precursor Z + Diphosphate (R11372, EC 4.6.1.17). Catalysed by cyclic pyranopterin monophosphate synthase: moaC (SUTMEG_00150).
(3) Precursor Z <=> Molybdopterin. Precursor Z + 2 Thiocarboxy-[sulfur-carrier protein] <=> Molybdopterin + 2 Sulfur-carrier protein (R09395, EC 2.8.1.12). Catalysed by molybdopterin synthase catalytic subunit: moaE (SUTMEG_19130).
(4) Molybdopterin <=> Adenylated molybdopterin. Reaction R09726.
(5) Adenylated molybdopterin <=> Molybdoenzyme molybdenum cofactor. Adenylated molybdopterin + Molybdate <=> Molybdoenzyme molybdenum cofactor + AMP + H2O (R09735, EC 2.10.1.1). Catalysed by molybdopterin molybdotransferase: SUTMEG_19150, SUTMEG_20020.

Adenine ribonucleotide degradation, AMP => Urate (module M00958, partly present)
(1) AMP <=> IMP. Reaction R00181.
(2) IMP <=> Inosine. IMP + H2O <=> Inosine + Orthophosphate (R01126, EC 3.1.3.5). Catalysed by 5'-nucleotidase: SUTMEG_01990; 5'/3'-nucleotidase: surE (SUTMEG_19630); 5'-nucleotidase / UDP-sugar diphosphatase: SUTMEG_18400.
(3) From the substrate of step 1: AMP <=> Adenosine. AMP + H2O <=> Adenosine + Orthophosphate (R00183, EC 3.1.3.5). Catalysed by 5'-nucleotidase: SUTMEG_01990; 5'/3'-nucleotidase: surE; 5'-nucleotidase / UDP-sugar diphosphatase: SUTMEG_18400.
(4) Adenosine <=> Inosine. Adenosine + H2O <=> Inosine + Ammonia (R01560, EC 3.5.4.4). Catalysed by purine-nucleoside/S-methyl-5'-thioadenosine phosphorylase / adenosine deaminase: SUTMEG_17980.
(5) Inosine <=> Hypoxanthine. Inosine + Orthophosphate <=> Hypoxanthine + alpha-D-Ribose 1-phosphate (R01863, EC 2.4.2.1). Catalysed by purine-nucleoside/S-methyl-5'-thioadenosine phosphorylase / adenosine deaminase: SUTMEG_17980.
(6) Hypoxanthine <=> Xanthine. Reaction R01768 or R01769.
(7) Xanthine <=> Urate. Reaction R02103 or R02107.

Isoleucine biosynthesis, pyruvate => 2-oxobutanoate (module M00535, partly present)
(1) Pyruvate <=> (R)-2-Methylmalate. Reaction R07399.
(2) (R)-2-Methylmalate <=> 2-Methylmaleate. (R)-2-Methylmalate <=> 2-Methylmaleate + H2O (R03896, EC 4.2.1.35). Catalysed by 3-isopropylmalate/(R)-2-methylmalate dehydratase large subunit: leuC; 3-isopropylmalate/(R)-2-methylmalate dehydratase small subunit: leuD.
(3) 2-Methylmaleate <=> D-erythro-3-Methylmalate. 2-Methylmaleate + H2O <=> D-erythro-3-Methylmalate (R03898, EC 4.2.1.35). Catalysed by 3-isopropylmalate/(R)-2-methylmalate dehydratase large subunit: leuC; 3-isopropylmalate/(R)-2-methylmalate dehydratase small subunit: leuD.
(4) D-erythro-3-Methylmalate <=> 2-Oxobutanoate. 2-Oxobutanoate + CO2 + NADH + H+ <=> D-erythro-3-Methylmalate + NAD+ (R00994, EC 1.1.1.85). Catalysed by 3-isopropylmalate dehydrogenase: leuB.

dTDP-L-Rha biosynthesis, Glc-1P => dTDP-L-Rha (module M00793, partly present)
(1) D-Glucose 1-phosphate <=> dTDP-glucose. Reaction R02328.
(2) dTDP-glucose <=> dTDP-4-oxo-6-deoxy-D-glucose. dTDP-glucose <=> dTDP-4-oxo-6-deoxy-D-glucose + H2O (R06513, EC 4.2.1.46). Catalysed by dTDP-glucose 4,6-dehydratase: rmlB (SUTMEG_04910).
(3) dTDP-4-oxo-6-deoxy-D-glucose <=> dTDP-4-dehydro-beta-L-rhamnose (R06514, EC 5.1.3.13). Catalysed by dTDP-4-dehydrorhamnose 3,5-epimerase: SUTMEG_04580.
(4) dTDP-4-dehydro-beta-L-rhamnose <=> dTDP-L-rhamnose. dTDP-L-rhamnose + NADP+ <=> dTDP-4-dehydro-beta-L-rhamnose + NADPH + H+ (R02777, EC 1.1.1.133). Catalysed by dTDP-4-dehydrorhamnose reductase: SUTMEG_00620.
